Glyoxylate and dicarboxylate metabolism in Staphylococcus epidermidis NIH04003
Subsystem of AGORA2 Staphylococcus epidermidis NIH04003, a genome-scale metabolic model of Staphylococcus epidermidis NIH04003, version 2.01. It holds 7 reactions and 14 genes.

reaction | equation | compartment | EC | gene rule | PMID
2H3OGL: 2-Hydroxy-3-oxoadipate glyoxylate-lyase (carboxylating) | 2-Hydroxy-3-oxoadipate + CO2 <=> 2-Oxoglutarate + glyoxylate + H+ | cytosol | - | HMPREF1387_RS09350 | -
GLFRDO: glu-L[c]:ferredoxin oxidoreductase (transaminating) | Oxidized ferredoxin + 2 L-glutamate <=> 2-Oxoglutarate + Reduced ferredoxin + L-glutamine | cytosol | 1.4.7.1 | 1155132.3.1455_5.peg | -
GLXO1: Glyoxylate Oxidase | glyoxylate + H2O + NAD+ => 2 H+ + NADH + oxalate(2-) | cytosol | - | WP_002469543.1 or HMPREF1387_RS01140 or HMPREF1387_RS00575 or EQW00_RS04095 [WP_001832742.1] or EQW00_RS04705 [WP_001830423.1] or WP_002456688.1 | -
GLYCLTDx: Glycolate dehydrogenase (NAD) | glyoxylate + H+ + NADH => glycolate + NAD+ | cytosol | 1.1.1.26 | ((HMPREF1387_RS09880 or HMPREF1387_RS04985) and (HMPREF1387_RS04985 or HMPREF1387_RS09880)) or (HMPREF1387_RS09880 or HMPREF1387_RS04985) | -
GLYCLTDy: Glycolate Dehydrogenase (NADP) | glyoxylate + H+ + NADPH => glycolate + NADP+ | cytosol | 1.1.1.79 | (HMPREF1387_RS09880 or HMPREF1387_RS04985) and (HMPREF1387_RS04985 or HMPREF1387_RS09880) | -
FDH: Formate Dehydrogenase | Formate + NAD+ => CO2 + NADH | cytosol | 1.2.1.2 | HMPREF1387_RS0111635 | -
PGLYCP: Phosphoglycolate Phosphatase | 2-phosphonatoglycolate(3-) + H2O => glycolate + phosphate | cytosol | 3.1.3.18 | EQW00_RS11025 [WP_001832318.1] or EQW00_RS03170 [WP_002469500.1] or HMPREF1387_RS04900 | -